One subsystem of AGORA2 Staphylococcus aureus subsp aureus VRS6, a genome-scale metabolic model of Staphylococcus aureus subsp aureus VRS6, version 2.01: 176 reactions and 111 genes.

1. Demand for ATP, Cytosolic
   ATP + H2O -> ADP + H+ + phosphate  (cytosol)
   MetaNetX MNXR892

2. DNA replication
   -> DNA replication  (cytosol)
   Genes: MQK_RS07480 and MQK_RS14420 and MQK_RS14425 and MQK_RS10875 and MQK_RS13210 and unknown gene and MQK_RS10960 and (MQK_RS07075 or MQK_RS15390 or MQK_RS14805) and MQK_RS07510 and MQK_RS18475 and MQK_RS18480 and MQK_RS12650 and MQK_RS12325 and MQK_RS13300 and MQK_RS18460 and MQK_RS11485 and MQK_RS11480 and MQK_RS18455 and MQK_RS12040 and MQK_RS10765 and unknown gene and MQK_RS12320 and MQK_RS12770

3. Protein biosynthesis
   -> Protein biosynthesis  (cytosol)
   Genes: MQK_RS13070 and MQK_RS16100 and MQK_RS12990 and MQK_RS18525 and MQK_RS16090 and MQK_RS10825 and MQK_RS16020 and MQK_RS07840 and MQK_RS15985 and MQK_RS14395 and MQK_RS18450 and MQK_RS16140 and MQK_RS16010 and MQK_RS16115 and MQK_RS16055 and unknown genes and MQK_RS18495 and MQK_RS16070 and MQK_RS11075 and MQK_RS10670 and MQK_RS10315 and MQK_RS15980 and MQK_RS16125 and MQK_RS10910 and MQK_RS15505 and MQK_RS16120 and MQK_RS07080 and MQK_RS07635 and MQK_RS16095 and MQK_RS16130 and (MQK_RS11395 or MQK_RS16080) and MQK_RS13205 and MQK_RS16065 and MQK_RS16105 and MQK_RS13060 and MQK_RS10385 and MQK_RS16050 and MQK_RS10990 and (MQK_RS07675 or MQK_RS0104285) and MQK_RS07785 and MQK_RS13190 and MQK_RS13430 and MQK_RS12715 and (MQK_RS12595 or MQK_RS11390 or MQK_RS19695) and MQK_RS13115 and MQK_RS13185 and MQK_RS16060 and MQK_RS09690 and MQK_RS12765 and MQK_RS13575 and MQK_RS07540 and MQK_RS12930 and MQK_RS13380 and MQK_RS08180 and MQK_RS16025 and MQK_RS07875 and MQK_RS16075 and MQK_RS14405 and MQK_RS10785 and MQK_RS14400 and MQK_RS07870 and MQK_RS07070 and MQK_RS10895 and unknown gene and MQK_RS07845 and MQK_RS10390 and MQK_RS12985 and MQK_RS07795 and MQK_RS11950 and MQK_RS16085 and unknown gene and MQK_RS07835 and MQK_RS16030 and MQK_RS16110 and MQK_RS16145 and MQK_RS16135

4. RNA transcription
   -> RNA transcription  (cytosol)
   Genes: MQK_RS18445 and MQK_RS07855 and MQK_RS18555 and MQK_RS07860 and unknown gene and MQK_RS11040 and MQK_RS16015 and MQK_RS12645 and MQK_RS18550 and MQK_RS10870 and unknown gene and MQK_RS10905 and MQK_RS11965

Boundary reactions, cytosol, leaves the system: 4-Hydroxy-benzyl alcohol; 5-deoxyribose; 5-Methylthio-D-ribose; S-Adenosyl-4-methylthio-2-oxobutanoate; Hydroquinone; Sodium; Biotin; 5-Deoxyadenosine; teichuronic acid (GlcA + GalNac, 45 repeating unit).

Boundary reactions, cytosol, both ways: 4,5-dihydroxy-2,3-pentanedione; Produced biomass; Peptidoglycan polymer (n-1 subunits); Sulfur.

Boundary reactions, extracellular space, both ways: 2-Oxobutanoate; 5-Aminosalicylic Acid (Mesalamine); Acetate; N-Acetyl-5-Aminosalicylic Acid; Acetaldehyde; N-acetyl-D-glucosamine; N-Acetylisoniazid; N-acetylneuraminate; (R)-Acetoin; Adenine; Adenosine; Adenosylcobalamin; 2-Oxoglutarate; D-alanine; L-alanine; L-alanyl-L-aspartate; L-alanyl-L-glutamine; L-alanyl-L-glutamate; L-alanylglycine; L-alanyl-L-histidine; L-alanyl-L-leucine; L-alanyl-L-threonine; L-arabinose; Arbutin; L-arginine; Arsenobetaine; arsenite; arsenate; L-aspartate; Biotin; benzoate; Benzamide; calcium(2+); Cob(I)alamin; Cadmium; L-cysteinylglycine; Choline; Choline sulfate; Citrate; Chloride; Carbon dioxide; Co2+; L-Carnitine; crotonobetaine; Cu2+; L-cysteine; Cytidine; 2-deoxyadenosine; Deoxycytidine; Gemcitabine; 2,2-Difluorodeoxyuridine; Deoxyguanosine; Diacetyl; Deoxyinosine; 2-deoxy-D-ribose; Deoxyuridine; Ethanol; formaldehyde; Fe2+; Fe3+; Ferrichrome; Formate; D-Fructose; L-Fucose 1-phosphate; D-Glucose 6-phosphate; D-Galactose; galactitol; D-Glucosamine; gamma-butyrobetaine; D-glucose; D-gluconate; L-glutamine; L-glutamate; Glycine; Glycyl-L-asparagine; Glycyl-L-aspartate; glycine betaine; Glycerol; Glycerol 3-phosphate; Gly-Cys; Glycyl-L-glutamine; Glycyl-L-glutamate; Glycylleucine; Glycyl-L-methionine; Glycylphenylalanine; Glycylproline; Glycyl-L-tyrosine; proton; Water; Hydrogen sulfide; Hg2+; L-histidine; L-isoleucine; Inosine; Isoniazid; potassium; D-lactate; L-lactate; Lactose; L-leucine; L-lysine; L-malate; Maltose; Maltohexaose; maltotriose; D-Mannose; D-Mannose 6-phosphate; methanol; D-Methionine; L-methionine; L-methionyl-L-alanine; L-methionine-R-sulfoxide; L-Methionine Sulfoxide; magnesium; Mn2+; D-Mannitol; Menaquinone 7; Menaquinone 8; Sodium; Nicotinate; Nicotinamide; Ammonium; nickel; Nitrite; Nitrate; O2; Ornithine; Lead; Protoheme; hydrogenphosphate; Pimelate; (R)-Pantothenate; Diphosphate; L-proline; Putrescine; R406; R788 (Fostamatinib); D-ribose; Riboflavin; Salicin; D-glucitol; D-serine; L-serine; Siroheme; sulfate; Spermidine; Succinate; Sucrose; Thiamin; Thymidine.

Boundary reactions, extracellular space, both ways: trimethylamine; Trimethylamine N-oxide; Trehalose; uracil; Urea; Uridine; L-valine; Xanthine; Zinc.

Subsystem: Exchange/demand reaction